Th2_Cell_SpecificModel (HelikarLab/COMO): Fatty acid oxidation (part 3 of 4)
Organism: Homo sapiens
604 reactions and 73 genes.

276. Carnitine C22:6 Transferase, EC 2.3.1.21
   Cervonyl Coenzyme A + L-Carnitine => Docosahexaenoylcarnitine + CoA + 4 H+  (cytoplasm)
   Genes: CPT1C or CPT1B or CPT1A

277. Production of Propionylcarnitine
   L-Carnitine + Propanoyl Coenzyme A => CoA + O-Propanoylcarnitine  (cytoplasm)
   Genes: CPT1A or CPT1B or CPT1C

278. Production of Butyrylcarnitine
   Butanoyl Coenzyme A + L-Carnitine <=> Butyryl Carnitine + CoA  (cytoplasm)
   Genes: CPT1A or CPT1B or CPT1C

279. Production of 3-Hydroxybytyryl Carnitinec
   (R)-3-Hydroxybutanoyl Coenzyme A + L-Carnitine <=> 3-Hydroxy Butyryl Carnitine + CoA  (cytoplasm)
   Genes: CPT1A or CPT1B or CPT1C

280. Production of Isovalerylcarnitine
   L-Carnitine + Isovaleryl Coenzyme A <=> CoA + Isovaleryl Carnitine  (cytoplasm)
   Genes: CPT1A or CPT1B or CPT1C

281. Production of Tiglylcarnitine
   2-Methylcrotonoyl Coenzyme A + L-Carnitine <=> Tiglyl Carnitine + CoA  (cytoplasm)
   Genes: CPT1A or CPT1B or CPT1C

282. Production of Hexanoylcarnitine
   L-Carnitine + Hexanoyl Coenzyme A (N-C6:0Coenzyme A) <=> Hexanoyl Carnitine + CoA  (cytoplasm)
   Genes: CPT1A or CPT1B or CPT1C

283. Production of Ocetenoylcarnitine
   Octenoyl Coenzyme A + L-Carnitine <=> Octenoyl Carnitine + CoA  (cytoplasm)
   Genes: CPT1A or CPT1B or CPT1C

284. Production of Suberylcarnitine
   L-Carnitine + Suberyl Coenzyme A <=> Suberyl Carnitine + CoA  (cytoplasm)
   Genes: CPT1A or CPT1B or CPT1C

285. Carnitine O-Palmitoyltransferase, EC 2.3.1.21
   Docosa-7,10,13,16,19-All-Cis-Pentaenoyl Coenzyme A + L-Carnitine => 7Z,10Z,13Z,16Z,19Z-Docosapentaenoylcarnitine + CoA + 4 H+  (cytoplasm)
   Genes: CPT1B or CPT1C or CPT1A

286. Carnitine O-Palmitoyltransferase, EC 2.3.1.21
   L-Carnitine + (4Z,7Z,10Z,13Z,16Z)-Docosapentaenoyl Coenzyme A => CoA + 4Z,7Z,10Z,13Z,16Z-Docosapentaenoylcarnitine + 4 H+  (cytoplasm)
   Genes: CPT1B or CPT1C or CPT1A

287. Carnitine O-Palmitoyltransferase, EC 2.3.1.21
   L-Carnitine + Dihomo-Gamma-Linolenyl Coenzyme A => CoA + 8Z,11Z,14Z-Eicosatrienoylcarnitine + 4 H+  (cytoplasm)
   Genes: CPT1B or CPT1C or CPT1A

288. Dmnoncoacrncpt1, EC 1.5.99.2
   L-Carnitine + 4,8 Dimethylnonanoyl Coenzyme A <=> CoA + 4,8-Dimethylnonanoyl Carnitine  (cytoplasm)

289. Carnitine O-Palmitoyltransferase, EC 2.3.1.21
   L-Carnitine + (8Z,11Z,14Z,17Z)-Eicosatetraenoyl Coenzyme A => CoA + 8Z,11Z,14Z,17Z-Eicosatetraenoylcarnitine + 4 H+  (cytoplasm)
   Genes: CPT1B or CPT1C or CPT1A

290. Malonylcoa->Malonylcarnitine
   L-Carnitine + Malonyl Coenzyme A <=> Malonyl Carnitine + CoA  (cytoplasm)
   Genes: CPT1A or CPT1B or CPT1C
   Note: due to deficiency of malonyl coA decarboxylase enzyme,malonyl coA cannot be converted back

291. Succ->C4Dcc
   L-Carnitine + Succinyl Coenzyme A <=> Succinyl Carnitine + CoA  (cytoplasm)
   Genes: CPT1A or CPT1B or CPT1C

292. Production of Glutaryl Carnitine
   L-Carnitine + Glutaryl Coenzyme A + H+ <=> Glutaryl Carnitine + CoA  (cytoplasm)
   Genes: CPT1A or CPT1B or CPT1C
   Note: 1.2.4.2 is the E.C no.due to the absence of glutaryl coA dehydrogenase, glutaryl coA accumulates and combines with free carnitine forming glutaryl carnitine.C5DC then excreated in urine.

293. (3-Hydroxyisovalerylcoa->3-Hydroxyisovalerylcarnitine)
   3-Hydroxyisovaleryl Coenzyme A + L-Carnitine <=> 3-Hydroxy-Isovaleryl Carnitine + CoA  (cytoplasm)
   Genes: CPT1A or CPT1B or CPT1C
   Note: deficiency of 3-methylcrotonylcoa carboxylase.clinica chimica acta 240 (1995) 35-51

294. Carnitine O-Palmitoyltransferase, EC 2.3.1.21
   Tetradecanoylcarnitine + CoA <=> L-Carnitine + Myristoyl Coenzyme A  (cytoplasm)
   Genes: CPT1A or CPT1C or CPT1B

295. Carnitine O-Palmitoyltransferase, EC 2.3.1.21
   5Z-Tetradecenoyl Coenzyme A + L-Carnitine <=> Tetradecenoylcarnitine(9) + CoA  (cytoplasm)
   Genes: CPT1A or CPT1C or CPT1B

296. Carnitine O-Palmitoyltransferase, EC 2.3.1.21
   10Z-Heptadecenoyl Coenzyme A + L-Carnitine <=> Heptadecenoylcarnitine(7) + CoA  (cytoplasm)
   Genes: CPT1A or CPT1C or CPT1B

297. Carnitine O-Palmitoyltransferase, EC 2.3.1.21
   9Z-Heptadecenoyl Coenzyme A + L-Carnitine <=> Heptadecenoylcarnitine(8) + CoA  (cytoplasm)
   Genes: CPT1A or CPT1C or CPT1B

298. Carnitine O-Palmitoyltransferase, EC 2.3.1.21
   CoA + Octadecenoylcarnitine(7) <=> L-Carnitine + 11Z-Octadecenoyl Coenzyme A  (cytoplasm)
   Genes: CPT1A or CPT1C or CPT1B

299. Carnitine O-Palmitoyltransferase, EC 2.3.1.21
   7Z-Octadecenoyl Coenzyme A + L-Carnitine <=> Octadecenoylcarnitine(11) + CoA  (cytoplasm)
   Genes: CPT1A or CPT1C or CPT1B

300. Carnitine O-Palmitoyltransferase, EC 2.3.1.21
   Nonadecanoylcarnitine + CoA <=> Nonadecanoyl Coenzyme A + L-Carnitine  (cytoplasm)
   Genes: CPT1A or CPT1C or CPT1B

301. Palmitoyl Coenzyme A Hydrolase, EC 3.1.2.2
   Nonadecanoyl Coenzyme A + H2O => Nonadecanoic Acid + CoA + H+  (cytoplasm)
   Genes: ACOT7 or ACOT2 or BAAT or ACOT4 or ACOT1 or ACOT6 or LOC344967

302. Carnitine O-Palmitoyltransferase, EC 2.3.1.21
   13Z-Eicosenoyl Coenzyme A + L-Carnitine <=> Eicosenoylcarnitine(7) + CoA  (cytoplasm)
   Genes: CPT1A or CPT1C or CPT1B

303. Carnitine O-Palmitoyltransferase, EC 2.3.1.21
   11Z-Eicosenoyl Coenzyme A + L-Carnitine <=> Eicosenoylcarnitine(9) + CoA  (cytoplasm)
   Genes: CPT1A or CPT1C or CPT1B

304. Carnitine O-Palmitoyltransferase, EC 2.3.1.21
   9Z-Eicosenoyl Coenzyme A + L-Carnitine <=> Eicosenoylcarnitine(11) + CoA  (cytoplasm)
   Genes: CPT1A or CPT1C or CPT1B

305. Carnitine O-Palmitoyltransferase, EC 2.3.1.21
   8Z,11Z-Eicosadienoyl Coenzyme A + L-Carnitine <=> 8Z,11Z-Eicosadienoylcarnitine + CoA  (cytoplasm)
   Genes: CPT1A or CPT1C or CPT1B

306. Carnitine O-Palmitoyltransferase, EC 2.3.1.21
   5Z,8Z,11Z-Eicosatrienoyl Coenzyme A + L-Carnitine <=> 5Z,8Z,11Z-Eicosatrienoylcarnitine + CoA  (cytoplasm)
   Genes: CPT1A or CPT1C or CPT1B

307. Carnitine O-Palmitoyltransferase, EC 2.3.1.21
   Heneicosanoylcarnitine + CoA <=> Heneicosanoyl Coenzyme A + L-Carnitine  (cytoplasm)
   Genes: CPT1A or CPT1C or CPT1B

308. Palmitoyl Coenzyme A Hydrolase, EC 3.1.2.2
   Heneicosanoyl Coenzyme A + H2O => Heneicosanoic Acid + CoA + H+  (cytoplasm)
   Genes: ACOT7 or ACOT2 or BAAT or ACOT4 or ACOT1 or ACOT6 or LOC344967

309. Carnitine O-Palmitoyltransferase, EC 2.3.1.21
   Docosanoylcarnitine + CoA <=> L-Carnitine + Docosanoyl Coenzyme A  (cytoplasm)
   Genes: CPT1A or CPT1C or CPT1B

310. Carnitine O-Palmitoyltransferase, EC 2.3.1.21
   Docosenoyl Coenzyme A + L-Carnitine <=> Docosenoylcarnitine + CoA  (cytoplasm)
   Genes: CPT1A or CPT1C or CPT1B

311. Carnitine O-Palmitoyltransferase, EC 2.3.1.21
   11Z-Docosenoyl Coenzyme A + L-Carnitine <=> Docosenoylcarnitine(11) + CoA  (cytoplasm)
   Genes: CPT1A or CPT1C or CPT1B

312. Carnitine O-Palmitoyltransferase, EC 2.3.1.21
   Octadecatrienoylcarnitine + CoA <=> L-Carnitine + Alpha-Linolenoyl Coenzyme A  (cytoplasm)
   Genes: CPT1A or CPT1C or CPT1B

313. Carnitine O-Palmitoyltransferase, EC 2.3.1.21
   11Z,14Z,17Z-Eicosatrienoyl Coenzyme A + L-Carnitine <=> 11Z,14Z,17Z-Eicosatrienoylcarnitine + CoA  (cytoplasm)
   Genes: CPT1A or CPT1C or CPT1B

314. Carnitine O-Palmitoyltransferase, EC 2.3.1.21
   13Z,16Z,19Z-Docosatrienoyl Coenzyme A + L-Carnitine <=> 13Z,16Z,19Z-Docosatrienoylcarnitine + CoA  (cytoplasm)
   Genes: CPT1A or CPT1C or CPT1B

315. Carnitine O-Palmitoyltransferase, EC 2.3.1.21
   10Z,13Z,16Z,19Z-Docosatetraenoyl Coenzyme A + L-Carnitine <=> 10Z,13Z,16Z,19Z-Docosatetraenoylcarnitine + CoA  (cytoplasm)
   Genes: CPT1A or CPT1C or CPT1B

316. Carnitine O-Palmitoyltransferase, EC 2.3.1.21
   (11Z,14Z)-Icosadienoyl Coenzyme A + L-Carnitine <=> 11Z,14Z-Eicosadienoylcarnitine + CoA  (cytoplasm)
   Genes: CPT1A or CPT1C or CPT1B

317. Carnitine O-Palmitoyltransferase, EC 2.3.1.21
   13Z,16Z-Docosadienoyl Coenzyme A + L-Carnitine <=> 13Z,16Z-Docosadienoylcarnitine + CoA + H+  (cytoplasm)
   Genes: CPT1A or CPT1C or CPT1B

318. Carnitine O-Palmitoyltransferase, EC 2.3.1.21
   10Z,13Z,16Z-Docosatrienoyl Coenzyme A + L-Carnitine <=> 10Z,13Z,16Z-Docosatrienoylcarnitine + CoA  (cytoplasm)
   Genes: CPT1A or CPT1C or CPT1B

319. Carnitine Fatty-Acyl Transferase, EC 2.3.1.21
   L-Carnitine + Heptadecanoyl Coenzyme A => CoA + Heptadecanoylcarnitine  (cytoplasm)
   Genes: CPT1B or CPT1A or CPT1C

320. Carnitine O-Palmitoyltransferase, EC 2.3.1.21
   L-Carnitine + (6Z,9Z)-Octadecadienoyl Coenzyme A => CoA + 6Z,9Z-Octadecadienoylcarnitine  (cytoplasm)
   Genes: CPT1B or CPT1C or CPT1A

321. Carnitine O-Palmitoyltransferase, EC 2.3.1.21
   L-Carnitine + Linoleic Coenzyme A => CoA + 4 H+ + Linoleyl Carnitine  (cytoplasm)
   Genes: CPT1B or CPT1C or CPT1A

322. Carnitine O-Palmitoyltransferase, EC 2.3.1.21
   L-Carnitine + Alpha-Linolenoyl Coenzyme A => CoA + 4 H+ + Alpha-Linolenyl Carnitine  (cytoplasm)
   Genes: CPT1B or CPT1C or CPT1A

323. Carnitine O-Palmitoyltransferase, EC 2.3.1.21
   L-Carnitine + Gamma-Linolenoyl Coenzyme A => CoA + Gamma-Linolenoylcarnitine  (cytoplasm)
   Genes: CPT1B or CPT1C or CPT1A

324. Transport of 11-Octadecenoyl Carnitine into the Mitochondrial Matrix
   L-Carnitine + 11-Octadecenoyl Coenzyme A <=> CoA + 11-Octadecenoyl Carnitine  (cytoplasm)
   Genes: CPT1A or CPT1B or CPT1C

325. Transport of Octadecenoyl Coenzyme A into Mitochondrial Matrix
   L-Carnitine + Octadecenoyl Coenzyme A <=> CoA + Octadecenoyl Carnitine (Hypothetical, Position Of Double Bond Unknown)  (cytoplasm)
   Genes: CPT1A or CPT1B or CPT1C

326. Carnitine Fatty-Acyl Transferase, EC 2.3.1.21
   L-Carnitine + Pentadecanoyl Coenzyme A => CoA + Pentadecanoylcarnitine  (cytoplasm)
   Genes: CPT1B or CPT1A or CPT1C

327. Palmitoyl Coenzyme A:L-Carnitine O-Palmitoyltransferase, EC 2.3.1.21
   L-Carnitine + H+ + Malonyl Coenzyme A => Malonyl-Carnitin + CoA  (cytoplasm)
   Genes: (CPT1A) and (CPT2)

328. Carnitine Fatty-Acyl Transferase, EC 2.3.1.21
   R Total 3 Coenzyme A + L-Carnitine <=> R Total 3 Carnitine + CoA  (cytoplasm)
   Genes: CPT1B or CPT1A or CPT1C

329. Carnitine O-Palmitoyltransferase, EC 2.3.1.21
   L-Carnitine + Stearidonoyl Coenzyme A => CoA + 4 H+ + 6Z,9Z,12Z,15Z-Octadecatetraenoylcarnitine  (cytoplasm)
   Genes: CPT1B or CPT1C or CPT1A

330. Carnitine O-Palmitoyltransferase, EC 2.3.1.21
   L-Carnitine + (9Z,12Z,15Z,18Z,21Z)-Tetracosapentaenoyl Coenzyme A => CoA + 4 H+ + 9Z,12Z,15Z,18Z,21Z-Tetracosapentaenoylcarnitine  (cytoplasm)
   Genes: CPT1B or CPT1C or CPT1A

331. Carnitine O-Palmitoyltransferase, EC 2.3.1.21
   L-Carnitine + Tetracosa-6,9,12,15,18-All-Cis-Pentaenoyl Coenzyme A => CoA + 4 H+ + 6Z,9Z,12Z,15Z,18Z-Tetracosapentaenoylcarnitine  (cytoplasm)
   Genes: CPT1B or CPT1C or CPT1A

332. Carnitine O-Palmitoyltransferase, EC 2.3.1.21
   L-Carnitine + (9Z,12Z,15Z,18Z)-Tetracosatetraenoyl Coenzyme A => CoA + 4 H+ + 9Z,12Z,15Z,18Z-Tetracosatetraenoylcarnitine  (cytoplasm)
   Genes: CPT1B or CPT1C or CPT1A

333. Carnitine O-Palmitoyltransferase, EC 2.3.1.21
   L-Carnitine + Eicosa-5,8,11,14,17-All-Cis-Pentaenoyl Coenzyme A => CoA + 5Z,8Z,11Z,14Z,17Z-Eicosapentaenoylcarnitine  (cytoplasm)
   Genes: CPT1B or CPT1C or CPT1A

334. Palmitoyl Coenzyme A Hydrolase, EC 3.1.2.2
   H2O + Alpha-Linolenoyl Coenzyme A => CoA + H+ + Alpha-Linolenate  (cytoplasm)
   Genes: ACOT7 or ACOT2 or BAAT or ACOT4 or ACOT1 or ACOT6 or LOC344967

335. Fatty-Acid- Coenzyme A Ligase, EC 6.2.1.3
   ATP + CoA + Alpha-Linolenate => AMP + Alpha-Linolenoyl Coenzyme A + Diphosphate  (cytoplasm)
   Genes: ACSL1

336. Palmitoyl Coenzyme A Hydrolase, EC 3.1.2.2
   H2O + 11Z-Octadecenoyl Coenzyme A => CoA + H+ + Vaccenic Acid  (cytoplasm)
   Genes: ACOT7 or ACOT2 or BAAT or ACOT4 or ACOT1 or ACOT6 or LOC344967

337. Fatty-Acid- Coenzyme A Ligase, EC 6.2.1.3
   ATP + CoA + Vaccenic Acid => AMP + 11-Octadecenoyl Coenzyme A + Diphosphate  (cytoplasm)
   Genes: ACSL1

338. Palmitoyl Coenzyme A Hydrolase, EC 3.1.2.2
   H2O + Myristoyl Coenzyme A => CoA + H+ + Tetradecanoic Acid  (cytoplasm)
   Genes: ACOT7 or ACOT2 or BAAT or ACOT4 or ACOT1 or ACOT6 or LOC344967

339. Fatty-Acid- Coenzyme A Ligase (Tetradecanoate), EC 6.2.1.3
   ATP + CoA + Tetradecanoic Acid => AMP + Diphosphate + Myristoyl Coenzyme A  (cytoplasm)
   Genes: ACSL3

340. HMR 3054, EC 2.3.1.7
   11 CoA + 11 H2O + 11 NAD+ + 6 Oxygen + (9Z,12Z,15Z,18Z,21Z)-Tetracosapentaenoyl Coenzyme A => 12 Acetyl Coenzyme A + 6 Hydrogen Peroxide + 11 H+ + 11 NADH  (peroxisome)

341. HMR 3055
   11 CoA + 11 H2O + 11 NAD+ + 11 Oxygen + (9Z,12Z,15Z,18Z)-Tetracosatetraenoyl Coenzyme A => 12 Acetyl Coenzyme A + 11 Hydrogen Peroxide + 3 H+ + 11 NADH  (peroxisome)

342. Acyl Coenzyme A Oxidase, EC 1.3.3.6
   Butanoyl Coenzyme A + Oxygen => Crotonoyl Coenzyme A + Hydrogen Peroxide  (peroxisome)
   Genes: ACOX3 or ACOX1

343. Medium-Chain Acyl Coenzyme A Dehydrogenase, EC 1.3.8.7, 1.3.8.8, 1.3.8.9, 1.3.99.-
   Docosanoyl Coenzyme A + FAD => (2E)-Docosenoyl Coenzyme A + FADH2  (mitochondrion)
   Genes: ACADVL or ACADL or ACADM or ACAD9

344. Enoyl Coenzyme A Hydratase, EC 4.2.1.17
   (2E)-Docosenoyl Coenzyme A + H2O => 3-Hydroxydocosanoyl Coenzyme A  (mitochondrion)
   Genes: HADHA or ECHS1

345. 3-Hydroxyacyl Coenzyme A Dehydrogenase, EC 1.1.1.35, 1.1.1.211
   3-Hydroxydocosanoyl Coenzyme A + NAD+ => 3-Oxodocosanoyl Coenzyme A + H+ + NADH  (mitochondrion)
   Genes: HSD17B10 or HADHA or HADH

346. Acetyl Coenzyme A C-Acyltransferase, EC 2.3.1.16, 1.1.1.211
   3-Oxodocosanoyl Coenzyme A + CoA => Acetyl Coenzyme A + Arachidoyl Coenzyme A  (mitochondrion)
   Genes: HADHA or HADHB or ACAA2

347. Medium-Chain Acyl Coenzyme A Dehydrogenase, EC 1.3.8.7, 1.3.8.8, 1.3.8.9, 1.3.99.-
   Heneicosanoyl Coenzyme A + FAD => (2E)-Heneicosenoyl Coenzyme A + FADH2  (mitochondrion)
   Genes: ACADVL or ACADL or ACADM or ACAD9

348. Enoyl Coenzyme A Hydratase, EC 4.2.1.17
   (2E)-Heneicosenoyl Coenzyme A + H2O => 3-Hydroxyheneicosanoyl Coenzyme A  (mitochondrion)
   Genes: HADHA or ECHS1

349. 3-Hydroxyacyl Coenzyme A Dehydrogenase, EC 1.1.1.35, 1.1.1.211
   3-Hydroxyheneicosanoyl Coenzyme A + NAD+ => 3-Oxoheneicosanoyl Coenzyme A + H+ + NADH  (mitochondrion)
   Genes: HSD17B10 or HADHA or HADH

350. Acetyl Coenzyme A C-Acyltransferase, EC 2.3.1.16, 1.1.1.211
   3-Oxoheneicosanoyl Coenzyme A + CoA => Nonadecanoyl Coenzyme A + Acetyl Coenzyme A  (mitochondrion)
   Genes: HADHA or HADHB or ACAA2

351. Medium-Chain Acyl Coenzyme A Dehydrogenase, EC 1.3.8.7, 1.3.8.8, 1.3.8.9, 1.3.99.-
   Nonadecanoyl Coenzyme A + FAD => (2E)-Nonadecenoyl Coenzyme A + FADH2  (mitochondrion)
   Genes: ACADVL or ACADL or ACADM or ACAD9

352. Enoyl Coenzyme A Hydratase, EC 4.2.1.17
   (2E)-Nonadecenoyl Coenzyme A + H2O => 3-Hydroxynonadecanoyl Coenzyme A  (mitochondrion)
   Genes: HADHA or ECHS1

353. 3-Hydroxyacyl Coenzyme A Dehydrogenase, EC 1.1.1.35, 1.1.1.211
   3-Hydroxynonadecanoyl Coenzyme A + NAD+ => 3-Oxononadecanoyl Coenzyme A + H+ + NADH  (mitochondrion)
   Genes: HSD17B10 or HADHA or HADH

354. Acetyl Coenzyme A C-Acyltransferase, EC 2.3.1.16, 1.1.1.211
   3-Oxononadecanoyl Coenzyme A + CoA => Acetyl Coenzyme A + Heptadecanoyl Coenzyme A  (mitochondrion)
   Genes: HADHA or HADHB or ACAA2

355. Beta Oxidation of Long Chain Fatty Acid (Odd Chain), EC 1.3.99.3
   7 CoA + 7 FAD + 7 H2O + Heptadecanoyl Coenzyme A + 7 NAD+ => 7 Acetyl Coenzyme A + 7 FADH2 + 7 H+ + 7 NADH + Propanoyl Coenzyme A  (mitochondrion)
   Genes: ACADM
   Note: by extension from even chain lumped FAO - should double-check stoich in future NJ

356. Fatty Acid Beta Oxidation (C17->C15), Mitochondrial
   CoA + FAD + H2O + Heptadecanoyl Coenzyme A + NAD+ => Acetyl Coenzyme A + FADH2 + H+ + NADH + Pentadecanoyl Coenzyme A  (mitochondrion)
   Genes: (ACADVL) and (HADHA) and (HADHB)
   Note: mitochondrial beta oxidation of odd chain fatty acids.after this it follows reaction no.80 untill the production of propanoyl coA,which after conversion to succinyl coA,enters TCA.

357. Beta Oxidation of Long Chain Fatty Acid (Odd Chain), EC 1.3.99.3
   6 CoA + 6 FAD + 6 H2O + 6 NAD+ + Pentadecanoyl Coenzyme A => 6 Acetyl Coenzyme A + 6 FADH2 + 6 H+ + 6 NADH + Propanoyl Coenzyme A  (mitochondrion)
   Genes: ACADS or ACADM
   Note: by extension from even chain lumped FAO - should double-check stoich in future NJ

358. Fatty Acid Beta Oxidation (C15->C13), Mitochondrial
   CoA + FAD + H2O + NAD+ + Pentadecanoyl Coenzyme A => Acetyl Coenzyme A + FADH2 + H+ + NADH + Tridecanoyl Coenzyme A  (mitochondrion)
   Genes: (ACADVL) and (HADHA) and (HADHB)
   Note: mitochondrial beta oxidation of odd chain fatty acids.

359. Fatty Acid Beta Oxidation (C13->C11), Mitochondrial
   CoA + FAD + H2O + NAD+ + Tridecanoyl Coenzyme A => Acetyl Coenzyme A + FADH2 + H+ + NADH + Undecanoyl Coenzyme A  (mitochondrion)
   Genes: (ACADVL) and (HADHA) and (HADHB)
   Note: mitochondrial beta oxidation of odd chain fatty acids.

360. Fatty Acid Beta Oxidation (C11->C9), Mitochondrial
   CoA + FAD + H2O + NAD+ + Undecanoyl Coenzyme A => Acetyl Coenzyme A + FADH2 + H+ + NADH + Nonanoyl Coenzyme A  (mitochondrion)
   Genes: (ACADM) and (ECHS1) and (HADH) and (ACAA2)
   Note: mitochondrial beta oxidation of odd chain fatty acids.

361. Fatty Acid Beta Oxidation (C9->C7), Mitochondrial
   CoA + FAD + H2O + NAD+ + Nonanoyl Coenzyme A => Acetyl Coenzyme A + FADH2 + H+ + Heptanoyl Coenzyme A + NADH  (mitochondrion)
   Genes: (ACADM) and (ECHS1) and (HADH) and (ACAA2)
   Note: mitochondrial beta oxidation of odd chain fatty acids.

362. Fatty Acid Beta Oxidation (C7->C5), Mitochondrial
   CoA + FAD + H2O + Heptanoyl Coenzyme A + NAD+ => Acetyl Coenzyme A + FADH2 + H+ + NADH + Pentanoyl Coenzyme A  (mitochondrion)
   Genes: (ACADM) and (ECHS1) and (HADH) and (ACAA2)
   Note: mitochondrial beta oxidation of odd chain fatty acids.

363. Fatty Acid Beta Oxidation (C5->C3), Mitochondrial
   CoA + FAD + H2O + NAD+ + Pentanoyl Coenzyme A => Acetyl Coenzyme A + FADH2 + H+ + NADH + Propanoyl Coenzyme A  (mitochondrion)
   Genes: (ACADS) and (ECHS1) and (HADH) and (ACAA2)
   Note: mitochondrial beta oxidation of odd chain fatty acids.

364. Medium-Chain Acyl Coenzyme A Dehydrogenase, EC 1.3.8.7, 1.3.8.8, 1.3.8.9, 1.3.99.-
   FAD + Pentadecanoyl Coenzyme A => (2E)-Pentadecenoyl Coenzyme A + FADH2  (mitochondrion)
   Genes: ACADVL or ACADL or ACADM or ACAD9

365. Enoyl Coenzyme A Hydratase, EC 4.2.1.17
   (2E)-Pentadecenoyl Coenzyme A + H2O => 3-Hydroxypentadecanoyl Coenzyme A  (mitochondrion)
   Genes: HADHA or ECHS1

366. 3-Hydroxyacyl Coenzyme A Dehydrogenase, EC 1.1.1.35, 1.1.1.211
   3-Hydroxypentadecanoyl Coenzyme A + NAD+ => 3-Oxopentadecanoyl Coenzyme A + H+ + NADH  (mitochondrion)
   Genes: HSD17B10 or HADHA or HADH

367. Acetyl Coenzyme A C-Acyltransferase, EC 2.3.1.16, 1.1.1.211
   3-Oxopentadecanoyl Coenzyme A + CoA => Tridecanoyl Coenzyme A + Acetyl Coenzyme A  (mitochondrion)
   Genes: HADHA or HADHB or ACAA2

368. Medium-Chain Acyl Coenzyme A Dehydrogenase, EC 1.3.8.7, 1.3.8.8, 1.3.8.9, 1.3.99.-
   Tridecanoyl Coenzyme A + FAD => (2E)-Tridecenoyl Coenzyme A + FADH2  (mitochondrion)
   Genes: ACADVL or ACADL or ACADM or ACAD9

369. Enoyl Coenzyme A Hydratase, EC 4.2.1.17
   (2E)-Tridecenoyl Coenzyme A + H2O => 3-Hydroxytridecanoyl Coenzyme A  (mitochondrion)
   Genes: HADHA or ECHS1

370. 3-Hydroxyacyl Coenzyme A Dehydrogenase, EC 1.1.1.35, 1.1.1.211
   3-Hydroxytridecanoyl Coenzyme A + NAD+ => 3-Oxotridecanoyl Coenzyme A + H+ + NADH  (mitochondrion)
   Genes: HSD17B10 or HADHA or HADH

371. Acetyl Coenzyme A C-Acyltransferase, EC 2.3.1.16, 1.1.1.211
   3-Oxotridecanoyl Coenzyme A + CoA => Undecanoyl Coenzyme A + Acetyl Coenzyme A  (mitochondrion)
   Genes: HADHA or HADHB or ACAA2

372. Medium-Chain Acyl Coenzyme A Dehydrogenase, EC 1.3.8.7, 1.3.99.-
   Undecanoyl Coenzyme A + FAD => (2E)-Undecenoyl Coenzyme A + FADH2  (mitochondrion)
   Genes: ACADM or ACAD9

373. Enoyl Coenzyme A Hydratase, EC 4.2.1.17
   (2E)-Undecenoyl Coenzyme A + H2O => 3-Hydroxyundecanoyl Coenzyme A  (mitochondrion)
   Genes: HADHA or ECHS1

374. 3-Hydroxyacyl Coenzyme A Dehydrogenase, EC 1.1.1.35, 1.1.1.211
   3-Hydroxyundecanoyl Coenzyme A + NAD+ => 3-Oxoundecanoyl Coenzyme A + H+ + NADH  (mitochondrion)
   Genes: HSD17B10 or HADHA or HADH

375. Acetyl Coenzyme A C-Acyltransferase, EC 2.3.1.16, 1.1.1.211
   3-Oxoundecanoyl Coenzyme A + CoA => Nonanoyl Coenzyme A + Acetyl Coenzyme A  (mitochondrion)
   Genes: HADHA or HADHB or ACAA2

376. Medium-Chain Acyl Coenzyme A Dehydrogenase, EC 1.3.8.7, 1.3.99.-
   Nonanoyl Coenzyme A + FAD => (2E)-Nonenoyl Coenzyme A + FADH2  (mitochondrion)
   Genes: ACADM or ACAD9

377. Enoyl Coenzyme A Hydratase, EC 4.2.1.17
   (2E)-Nonenoyl Coenzyme A + H2O => 3-Hydroxynonanoyl Coenzyme A  (mitochondrion)
   Genes: HADHA or ECHS1

378. 3-Hydroxyacyl Coenzyme A Dehydrogenase, EC 1.1.1.35, 1.1.1.211
   3-Hydroxynonanoyl Coenzyme A + NAD+ => 3-Oxononanoyl Coenzyme A + H+ + NADH  (mitochondrion)
   Genes: HSD17B10 or HADHA or HADH

379. Acetyl Coenzyme A C-Acyltransferase, EC 2.3.1.16, 1.1.1.211
   3-Oxononanoyl Coenzyme A + CoA => Heptanoyl Coenzyme A + Acetyl Coenzyme A  (mitochondrion)
   Genes: HADHA or HADHB or ACAA2

380. Medium-Chain Acyl Coenzyme A Dehydrogenase, EC 1.3.8.7, 1.3.99.-
   Heptanoyl Coenzyme A + FAD => (2E)-Heptenoyl Coenzyme A + FADH2  (mitochondrion)
   Genes: ACADM or ACAD9

381. Enoyl Coenzyme A Hydratase, EC 4.2.1.17
   (2E)-Heptenoyl Coenzyme A + H2O => 3-Hydroxyheptanoyl Coenzyme A  (mitochondrion)
   Genes: HADHA or ECHS1

382. 3-Hydroxyacyl Coenzyme A Dehydrogenase, EC 1.1.1.35, 1.1.1.211
   3-Hydroxyheptanoyl Coenzyme A + NAD+ => 3-Oxoheptanoyl Coenzyme A + H+ + NADH  (mitochondrion)
   Genes: HSD17B10 or HADHA or HADH

383. Acetyl Coenzyme A C-Acyltransferase, EC 2.3.1.16, 1.1.1.211
   3-Oxoheptanoyl Coenzyme A + CoA => Pentanoyl Coenzyme A + Acetyl Coenzyme A  (mitochondrion)
   Genes: HADHA or HADHB or ACAA2

384. 2-Methyl-Branched-Chain-Enoyl Coenzyme A Reductase, EC 1.3.8.5
   Pentanoyl Coenzyme A + FAD => (2E)-Pentenoyl Coenzyme A + FADH2  (mitochondrion)
   Genes: ACADSB

385. Enoyl Coenzyme A Hydratase, EC 4.2.1.17
   (2E)-Pentenoyl Coenzyme A + H2O => 3-Hydroxypentanoyl Coenzyme A  (mitochondrion)
   Genes: HADHA or ECHS1

386. 3-Hydroxyacyl Coenzyme A Dehydrogenase, EC 1.1.1.35, 1.1.1.211
   3-Hydroxypentanoyl Coenzyme A + NAD+ => 3-Oxopentanoyl Coenzyme A + H+ + NADH  (mitochondrion)
   Genes: HSD17B10 or HADHA or HADH

387. Acetyl Coenzyme A C-Acyltransferase, EC 2.3.1.16, 1.1.1.211
   3-Oxopentanoyl Coenzyme A + CoA => Acetyl Coenzyme A + Propanoyl Coenzyme A  (mitochondrion)
   Genes: HADHA or HADHB or ACAA2

388. Medium-Chain Acyl Coenzyme A Dehydrogenase, EC 1.3.8.7, 1.3.8.8, 1.3.8.9, 1.3.99.-
   FAD + Heptadecanoyl Coenzyme A => (2E)-Heptadecenoyl Coenzyme A + FADH2  (mitochondrion)
   Genes: ACADVL or ACADL or ACADM or ACAD9

389. Enoyl Coenzyme A Hydratase, EC 4.2.1.17
   (2E)-Heptadecenoyl Coenzyme A + H2O => 3-Hydroxyheptadecanoyl Coenzyme A  (mitochondrion)
   Genes: HADHA or ECHS1

390. 3-Hydroxyacyl Coenzyme A Dehydrogenase, EC 1.1.1.35, 1.1.1.211
   3-Hydroxyheptadecanoyl Coenzyme A + NAD+ => 3-Oxoheptadecanoyl Coenzyme A + H+ + NADH  (mitochondrion)
   Genes: HSD17B10 or HADHA or HADH

391. Acetyl Coenzyme A C-Acyltransferase, EC 2.3.1.16, 1.1.1.211
   3-Oxoheptadecanoyl Coenzyme A + CoA => Acetyl Coenzyme A + Pentadecanoyl Coenzyme A  (mitochondrion)
   Genes: HADHA or HADHB or ACAA2

392. Medium-Chain Acyl Coenzyme A Dehydrogenase, EC 1.3.8.7, 1.3.8.8, 1.3.8.9, 1.3.99.-
   Docosenoyl Coenzyme A + FAD => Trans,Cis-2,13-Docosadienoyl Coenzyme A + FADH2  (mitochondrion)
   Genes: ACADVL or ACADL or ACADM or ACAD9

393. Enoyl Coenzyme A Hydratase, EC 4.2.1.17
   Trans,Cis-2,13-Docosadienoyl Coenzyme A + H2O => 3(S)-Hydroxy-13Cis-Docosenoyl Coenzyme A  (mitochondrion)
   Genes: HADHA or ECHS1

394. 3-Hydroxyacyl Coenzyme A Dehydrogenase, EC 1.1.1.35, 1.1.1.211
   3(S)-Hydroxy-13Cis-Docosenoyl Coenzyme A + NAD+ => 3-Oxo-13Cis-Docosenoyl Coenzyme A + H+ + NADH  (mitochondrion)
   Genes: HSD17B10 or HADHA or HADH

395. Acetyl Coenzyme A C-Acyltransferase, EC 2.3.1.16, 1.1.1.211
   3-Oxo-13Cis-Docosenoyl Coenzyme A + CoA => 11Z-Eicosenoyl Coenzyme A + Acetyl Coenzyme A  (mitochondrion)
   Genes: HADHA or HADHB or ACAA2

396. Medium-Chain Acyl Coenzyme A Dehydrogenase, EC 1.3.8.7, 1.3.8.8, 1.3.8.9, 1.3.99.-
   11Z-Eicosenoyl Coenzyme A + FAD => Trans,Cis-2,11-Eicosadienoyl Coenzyme A + FADH2  (mitochondrion)
   Genes: ACADVL or ACADL or ACADM or ACAD9

397. Enoyl Coenzyme A Hydratase, EC 4.2.1.17
   Trans,Cis-2,11-Eicosadienoyl Coenzyme A + H2O => 3(S)-Hydroxy-11-Cis-Eicosenoyl Coenzyme A  (mitochondrion)
   Genes: HADHA or ECHS1

398. 3-Hydroxyacyl Coenzyme A Dehydrogenase, EC 1.1.1.35, 1.1.1.211
   3(S)-Hydroxy-11-Cis-Eicosenoyl Coenzyme A + NAD+ => 3-Oxo-11-Cis-Eicosenoyl Coenzyme A + H+ + NADH  (mitochondrion)
   Genes: HSD17B10 or HADHA or HADH

399. Acetyl Coenzyme A C-Acyltransferase, EC 2.3.1.16, 1.1.1.211
   3-Oxo-11-Cis-Eicosenoyl Coenzyme A + CoA => Acetyl Coenzyme A + Octadecenoyl Coenzyme A (N-C18:1 Coenzyme A)  (mitochondrion)
   Genes: HADHA or HADHB or ACAA2

400. Medium-Chain Acyl Coenzyme A Dehydrogenase, EC 1.3.8.7, 1.3.8.8, 1.3.8.9, 1.3.99.-
   7Z-Hexadecenoyl Coenzyme A + FAD => Trans,Cis-Hexadeca-2,7-Dienoyl Coenzyme A + FADH2  (mitochondrion)
   Genes: ACADVL or ACADL or ACADM or ACAD9

401. Enoyl Coenzyme A Hydratase, EC 4.2.1.17
   Trans,Cis-Hexadeca-2,7-Dienoyl Coenzyme A + H2O => (S)-3-Hydroxy-7-Hexadecenoyl Coenzyme A  (mitochondrion)
   Genes: HADHA or ECHS1

402. 3-Hydroxyacyl Coenzyme A Dehydrogenase, EC 1.1.1.35, 1.1.1.211
   (S)-3-Hydroxy-7-Hexadecenoyl Coenzyme A + NAD+ => 3-Oxo-7-Hexadecenoyl Coenzyme A + H+ + NADH  (mitochondrion)
   Genes: HSD17B10 or HADHA or HADH

403. Acetyl Coenzyme A C-Acyltransferase, EC 2.3.1.16, 1.1.1.211
   3-Oxo-7-Hexadecenoyl Coenzyme A + CoA => 5Z-Tetradecenoyl Coenzyme A + Acetyl Coenzyme A  (mitochondrion)
   Genes: HADHA or HADHB or ACAA2

404. Medium-Chain Acyl Coenzyme A Dehydrogenase, EC 1.3.8.7, 1.3.8.8, 1.3.8.9, 1.3.99.-
   5Z-Tetradecenoyl Coenzyme A + FAD => Trans,Cis-Myristo-2,5-Dienoyl Coenzyme A + FADH2  (mitochondrion)
   Genes: ACADVL or ACADL or ACADM or ACAD9

405. Enoyl Coenzyme A Hydratase, EC 4.2.1.17
   Trans,Cis-Myristo-2,5-Dienoyl Coenzyme A + H2O => Cis-(3S)-Hydroxytetradec-5-Enoyl Coenzyme A  (mitochondrion)
   Genes: HADHA or ECHS1

406. 3-Hydroxyacyl Coenzyme A Dehydrogenase, EC 1.1.1.35, 1.1.1.211
   Cis-(3S)-Hydroxytetradec-5-Enoyl Coenzyme A + NAD+ => 3-Oxomyrist-5-Enoyl Coenzyme A + H+ + NADH  (mitochondrion)
   Genes: HSD17B10 or HADHA or HADH

407. Acetyl Coenzyme A C-Acyltransferase, EC 2.3.1.16, 1.1.1.211
   3-Oxomyrist-5-Enoyl Coenzyme A + CoA => Acetyl Coenzyme A + Cis-Dodec-3-Enoyl Coenzyme A  (mitochondrion)
   Genes: HADHA or HADHB or ACAA2

408. Medium-Chain Acyl Coenzyme A Dehydrogenase, EC 1.3.8.7, 1.3.8.8, 1.3.8.9, 1.3.99.-
   13Z-Eicosenoyl Coenzyme A + FAD => Trans,Cis-2,13-Eicosadienoyl Coenzyme A + FADH2  (mitochondrion)
   Genes: ACADVL or ACADL or ACADM or ACAD9

409. Enoyl Coenzyme A Hydratase, EC 4.2.1.17
   Trans,Cis-2,13-Eicosadienoyl Coenzyme A + H2O => 3(S)-Hydroxy-13-Cis-Eicosenoyl Coenzyme A  (mitochondrion)
   Genes: HADHA or ECHS1

410. 3-Hydroxyacyl Coenzyme A Dehydrogenase, EC 1.1.1.35, 1.1.1.211
   3(S)-Hydroxy-13-Cis-Eicosenoyl Coenzyme A + NAD+ => 3-Oxo-13-Cis-Eicosenoyl Coenzyme A + H+ + NADH  (mitochondrion)
   Genes: HSD17B10 or HADHA or HADH

411. Acetyl Coenzyme A C-Acyltransferase, EC 2.3.1.16, 1.1.1.211
   3-Oxo-13-Cis-Eicosenoyl Coenzyme A + CoA => Acetyl Coenzyme A + 11Z-Octadecenoyl Coenzyme A  (mitochondrion)
   Genes: HADHA or HADHB or ACAA2

412. Medium-Chain Acyl Coenzyme A Dehydrogenase, EC 1.3.8.7, 1.3.8.8, 1.3.8.9, 1.3.99.-
   FAD + 11Z-Octadecenoyl Coenzyme A => Trans,Cis-Octadeca-2,11-Dienoyl Coenzyme A + FADH2  (mitochondrion)
   Genes: ACADVL or ACADL or ACADM or ACAD9

413. Enoyl Coenzyme A Hydratase, EC 4.2.1.17
   Trans,Cis-Octadeca-2,11-Dienoyl Coenzyme A + H2O => (S)-3-Hydroxy-11-Cis-Octadecenoyl Coenzyme A  (mitochondrion)
   Genes: HADHA or ECHS1

414. 3-Hydroxyacyl Coenzyme A Dehydrogenase, EC 1.1.1.35, 1.1.1.211
   (S)-3-Hydroxy-11-Cis-Octadecenoyl Coenzyme A + NAD+ => 3-Oxo-11-Cis-Octadecenoyl Coenzyme A + H+ + NADH  (mitochondrion)
   Genes: HSD17B10 or HADHA or HADH

415. Acetyl Coenzyme A C-Acyltransferase, EC 2.3.1.16, 1.1.1.211
   3-Oxo-11-Cis-Octadecenoyl Coenzyme A + CoA => Acetyl Coenzyme A + Palmitoleyl Coenzyme A  (mitochondrion)
   Genes: HADHA or HADHB or ACAA2

416. Acyl Coenzyme A Oxidase, EC 1.3.3.6
   4-Decenoyl Coenzyme A => 2,4-Decadienoyl Coenzyme A + 2 H+  (peroxisome)
   Genes: ACOX3 or ACOX1

417. HMR 3396, EC 1.1.1.35, 1.1.1.211
   10Z-Heptadecenoyl Coenzyme A + 7 CoA + 6 FAD + 7 H2O + 7 NAD+ => 7 Acetyl Coenzyme A + 6 FADH2 + 7 H+ + 7 NADH + Propanoyl Coenzyme A  (mitochondrion)

418. HMR 3397, EC 2.3.1.16
   9Z-Heptadecenoyl Coenzyme A + 7 CoA + 6 FAD + 7 H2O + 7 NAD+ => 7 Acetyl Coenzyme A + 6 FADH2 + 7 H+ + 7 NADH + Propanoyl Coenzyme A  (mitochondrion)

419. Enoyl Coenzyme A Hydratase, EC 4.2.1.17, 1.1.1.35, 1.1.1.211, 1.3.8.7, 1.3.8.8, 1.3.8.9, 2.3.1.16
   9E-Tetradecenoyl Coenzyme A + 6 CoA + 5 FAD + 6 H2O + 6 NAD+ => 7 Acetyl Coenzyme A + 5 FADH2 + 6 H+ + 6 NADH  (mitochondrion)
   Genes: ACAA1 or HSD17B10 or ACADVL or HADHA or ACADL or ACADM or ECHS1 or HADHB or HADH or ACAA2 or ACAD9

420. Enoyl Coenzyme A Hydratase, EC 4.2.1.17, 1.1.1.35, 1.1.1.211, 1.3.8.7, 1.3.8.8, 1.3.8.9, 2.3.1.16
   13Z-Octadecenoyl Coenzyme A + 8 CoA + 7 FAD + 8 H2O + 8 NAD+ => 9 Acetyl Coenzyme A + 7 FADH2 + 8 H+ + 8 NADH  (mitochondrion)
   Genes: ACAA1 or HSD17B10 or ACADVL or HADHA or ACADL or ACADM or ECHS1 or HADHB or HADH or ACAA2 or ACAD9

421. Enoyl Coenzyme A Hydratase, EC 4.2.1.17, 1.1.1.35, 1.1.1.211, 1.3.8.7, 1.3.8.8, 1.3.8.9, 2.3.1.16
   9E-Octadecenoic Acid + 8 CoA + 7 FAD + 8 H2O + 8 NAD+ => 9 Acetyl Coenzyme A + 7 FADH2 + 8 H+ + 8 NADH  (mitochondrion)
   Genes: ACAA1 or HSD17B10 or ACADVL or HADHA or ACADL or ACADM or ECHS1 or HADHB or HADH or ACAA2 or ACAD9

422. Enoyl Coenzyme A Hydratase, EC 4.2.1.17, 1.1.1.35, 1.1.1.211, 1.3.8.7, 1.3.8.8, 1.3.8.9, 2.3.1.16
   7Z-Octadecenoyl Coenzyme A + 8 CoA + 7 FAD + 8 H2O + 8 NAD+ => 9 Acetyl Coenzyme A + 7 FADH2 + 8 H+ + 8 NADH  (mitochondrion)
   Genes: ACAA1 or HSD17B10 or ACADVL or HADHA or ACADL or ACADM or ECHS1 or HADHB or HADH or ACAA2 or ACAD9

423. Enoyl Coenzyme A Hydratase, EC 4.2.1.17, 1.1.1.35, 1.1.1.211, 1.3.8.7, 1.3.8.8, 1.3.8.9, 2.3.1.16
   9Z-Eicosenoyl Coenzyme A + 9 CoA + 8 FAD + 9 H2O + 9 NAD+ => 10 Acetyl Coenzyme A + 8 FADH2 + 9 H+ + 9 NADH  (mitochondrion)
   Genes: ACAA1 or HSD17B10 or ACADVL or HADHA or ACADL or ACADM or ECHS1 or HADHB or HADH or ACAA2 or ACAD9

424. Enoyl Coenzyme A Hydratase, EC 4.2.1.17, 1.1.1.35, 1.1.1.211, 1.3.8.7, 1.3.8.8, 1.3.8.9, 2.3.1.16
   8Z,11Z-Eicosadienoyl Coenzyme A + 9 CoA + 7 FAD + 9 H2O + 9 NAD+ => 10 Acetyl Coenzyme A + 7 FADH2 + 9 H+ + 9 NADH  (mitochondrion)
   Genes: ACAA1 or HSD17B10 or ACADVL or HADHA or ACADL or ACADM or ECHS1 or HADHB or HADH or ACAA2 or ACAD9

425. Enoyl Coenzyme A Hydratase, EC 4.2.1.17, 1.1.1.35, 1.1.1.211, 1.3.8.7, 1.3.8.8, 1.3.8.9, 2.3.1.16
   5Z,8Z,11Z-Eicosatrienoyl Coenzyme A + 9 CoA + 6 FAD + 9 H2O + 9 NAD+ => 10 Acetyl Coenzyme A + 6 FADH2 + 9 H+ + 9 NADH  (mitochondrion)
   Genes: ACAA1 or HSD17B10 or ACADVL or HADHA or ACADL or ACADM or ECHS1 or HADHB or HADH or ACAA2 or ACAD9

426. Enoyl Coenzyme A Hydratase, EC 4.2.1.17, 1.1.1.35, 1.1.1.211, 1.3.8.7, 1.3.8.8, 1.3.8.9, 2.3.1.16
   11Z-Docosenoyl Coenzyme A + 10 CoA + 9 FAD + 10 H2O + 10 NAD+ => 11 Acetyl Coenzyme A + 9 FADH2 + 10 H+ + 10 NADH  (mitochondrion)
   Genes: ACAA1 or HSD17B10 or ACADVL or HADHA or ACADL or ACADM or ECHS1 or HADHB or HADH or ACAA2 or ACAD9

427. Enoyl Coenzyme A Hydratase, EC 4.2.1.17, 1.1.1.35, 1.1.1.211, 1.3.8.7, 1.3.8.8, 1.3.8.9, 2.3.1.16
   (11Z,14Z)-Icosadienoyl Coenzyme A + 9 CoA + 7 FAD + 9 H2O + 9 NAD+ => 10 Acetyl Coenzyme A + 7 FADH2 + 9 H+ + 9 NADH  (mitochondrion)
   Genes: ACAA1 or HSD17B10 or ACADVL or HADHA or ACADL or ACADM or ECHS1 or HADHB or HADH or ACAA2 or ACAD9

428. Enoyl Coenzyme A Hydratase, EC 4.2.1.17, 1.1.1.35, 1.1.1.211, 1.3.8.7, 1.3.8.8, 1.3.8.9, 2.3.1.16
   13Z,16Z-Docosadienoyl Coenzyme A + 10 CoA + 8 FAD + 10 H2O + 10 NAD+ => 11 Acetyl Coenzyme A + 8 FADH2 + 10 H+ + 10 NADH  (mitochondrion)
   Genes: ACAA1 or HSD17B10 or ACADVL or HADHA or ACADL or ACADM or ECHS1 or HADHB or HADH or ACAA2 or ACAD9

429. Enoyl Coenzyme A Hydratase, EC 4.2.1.17, 1.1.1.35, 1.1.1.211, 1.3.8.7, 1.3.8.8, 1.3.8.9, 2.3.1.16
   10Z,13Z,16Z-Docosatrienoyl Coenzyme A + 10 CoA + 7 FAD + 10 H2O + 10 NAD+ => 11 Acetyl Coenzyme A + 7 FADH2 + 10 H+ + 10 NADH  (mitochondrion)
   Genes: ACAA1 or HSD17B10 or ACADVL or HADHA or ACADL or ACADM or ECHS1 or HADHB or HADH or ACAA2 or ACAD9

430. Enoyl Coenzyme A Hydratase, EC 4.2.1.17, 1.1.1.35, 1.1.1.211, 1.3.8.7, 1.3.8.8, 1.3.8.9, 2.3.1.16
   11Z,14Z,17Z-Eicosatrienoyl Coenzyme A + 9 CoA + 6 FAD + 9 H2O + 9 NAD+ => 10 Acetyl Coenzyme A + 6 FADH2 + 9 H+ + 9 NADH  (mitochondrion)
   Genes: ACAA1 or HSD17B10 or ACADVL or HADHA or ACADL or ACADM or ECHS1 or HADHB or HADH or ACAA2 or ACAD9

431. Enoyl Coenzyme A Hydratase, EC 4.2.1.17, 1.1.1.35, 1.1.1.211, 1.3.8.7, 1.3.8.8, 1.3.8.9, 2.3.1.16
   13Z,16Z,19Z-Docosatrienoyl Coenzyme A + 10 CoA + 7 FAD + 10 H2O + 10 NAD+ => 11 Acetyl Coenzyme A + 7 FADH2 + 10 H+ + 10 NADH  (mitochondrion)
   Genes: ACAA1 or HSD17B10 or ACADVL or HADHA or ACADL or ACADM or ECHS1 or HADHB or HADH or ACAA2 or ACAD9

432. Enoyl Coenzyme A Hydratase, EC 4.2.1.17, 1.1.1.35, 1.1.1.211, 1.3.8.7, 1.3.8.8, 1.3.8.9, 2.3.1.16
   10Z,13Z,16Z,19Z-Docosatetraenoyl Coenzyme A + 10 CoA + 6 FAD + 10 H2O + 10 NAD+ => 11 Acetyl Coenzyme A + 6 FADH2 + 10 H+ + 10 NADH  (mitochondrion)
   Genes: ACAA1 or HSD17B10 or ACADVL or HADHA or ACADL or ACADM or ECHS1 or HADHB or HADH or ACAA2 or ACAD9

433. Carnitine Fatty-Acyl Transferase, EC 4.3.1.8
   CoA + Heptadecanoylcarnitine => L-Carnitine + Heptadecanoyl Coenzyme A  (mitochondrion)

434. Acylcoa Hydrolase, Cytosolic, EC 3.1.2.2
   H2O + Hexanoyl Coenzyme A (N-C6:0Coenzyme A) => CoA + H+ + Hexanoate (N-C6:0)  (cytoplasm)

435. Acylcoa Hydrolase, Peroxisome
   H2O + Hexanoyl Coenzyme A (N-C6:0Coenzyme A) => CoA + H+ + Hexanoate (N-C6:0)  (peroxisome)

436. Transport of Isovaleryl Coenzyme A from Mitochondria into Cytosol
   Isovaleryl Coenzyme A [mitochondrion] => Isovaleryl Coenzyme A [cytoplasm]
   Genes: DBI
   Note: acyl coA binding protein is localized in cytosol, nucelus, golgi, E.R., mitochondrial inter memebrane space. In mitochondria its released when the integrity of the organelle is compromised. It has wide role in lipid metabolism, also acts as a coA transporter between different cellular compartments. can transport accumulated acyl coAs from cutosol into mitochondria for beta oxidation or into cytosol for either transport into other compartemnts or for elliciting signalling cascades.

437. Carnitine Transferase
   CoA + 6Z,9Z-Octadecadienoylcarnitine => L-Carnitine + (6Z,9Z)-Octadecadienoyl Coenzyme A  (mitochondrion)

438. Beta Oxidation of Fatty Acid, EC 4.2.1.74
   5 CoA + 3 FAD + 5 H2O + (6Z,9Z)-Octadecadienoyl Coenzyme A + 5 NAD+ => 5 Acetyl Coenzyme A + 3 FADH2 + 5 H+ + 5 NADH + Octanoyl Coenzyme A (N-C8:0 Coenzyme A)  (mitochondrion)
   Genes: ACADM or ACADS
   Note: c18:2, transe -> c8:0 - 5 rounds of beta ox, lose 2 degrees of unsat - only 3 fad oxidized 4 step FAO lumped also includes EC 1.1.1.35, 1.1.1.211, 1.3.3.6, 4.2.1.17, 4.2.1.74 NJ

439. Fatty Acid Beta Oxidation Trans (C18:2->C16:2), Mitochondrial
   CoA + FAD + H2O + (6Z,9Z)-Octadecadienoyl Coenzyme A + NAD+ => Acetyl Coenzyme A + FADH2 + H+ + NADH + Trans7,10-Hexadecadienoyl Coenzyme A  (mitochondrion)
   Genes: (ACADVL) and (HADHA) and (HADHB)
   Note: mitochondrial beta oxidation

440. Fatty Acid Beta Oxidation (C16:2->C16:2Oh), Mitochondrial
   FAD + H2O + Trans7,10-Hexadecadienoyl Coenzyme A => 3-Hydroxy Trans7,10-Hexadecadienoyl Coenzyme A + FADH2  (mitochondrion)
   Genes: (ACADVL) and (HADHA)

441. Fatty Acid Beta Oxidation Trans (C16:2->C14:2), Mitochondrial
   CoA + FAD + H2O + NAD+ + Trans7,10-Hexadecadienoyl Coenzyme A => Acetyl Coenzyme A + FADH2 + H+ + NADH + Trans5,8Tetradecadienoyl Coenzyme A  (mitochondrion)
   Genes: (ACADVL) and (HADHA) and (HADHB)
   Note: mitochondrial beta oxidation

442. Fatty Acid Beta Oxidation (C14:2->C14:2Oh), Mitochondrial
   FAD + H2O + Trans5,8Tetradecadienoyl Coenzyme A => 3-Hydroxy Trans5,8Tetradecadienoyl Coenzyme A + FADH2  (mitochondrion)
   Genes: (ACADVL) and (HADHA)